# Atrazine degradation - Rhodococcus sp. W8901
KEGG pathway rhwq00791
Organism: Rhodococcus sp. W8901 (Prokaryotes > Bacteria > Actinomycetota > Rhodococcus)
Projected from a reference pathway through KEGG orthologs, so not all of it need apply to this organism.
Only part of this genome's gene assignments is listed here.
Class: Metabolism > Xenobiotics biodegradation and metabolism

[Reactions]
  Urea-1-carboxylate => CO2. Urea-1-carboxylate + H2O <=> 2 CO2 + 2 Ammonia (R00005, EC 3.5.1.54). Catalysed by allophanate hydrolase: atzF (HUN07_09205).
